Lactobacillus brevis strain SRCM101174 (Tjmoutinho/Lactobacillus): Porphyrin and chlorophyll metabolism
Organism: Levilactobacillus brevis
18 reactions and 4 genes.
The model file names no subsystems; reactions are grouped by the subsystem or pathway that their identifiers have in BiGG, VMH, KEGG or MetaCyc, so a group may be only a fragment of its pathway.

1. L-Glutamate:tRNA(Glu) ligase (AMP-forming), EC 6.1.1.17, 6.1.1.24
   ATP + L-Glutamate + tRNA-Glu → PPi + AMP + H+ + L-Glutamyl-tRNA-Glu  (cytosol)
   Genes: 1580__SBML_DOT~SBML_DOT__peg_._584 or 1580__SBML_DOT~SBML_DOT__peg_._85

2. precorrin-8X methylmutase, EC 5.4.1.2, 5.4.99.60
   2 H+ + Cobalt-precorrin 8 ⇌ Cobyrinate  (cytosol)
   Genes: 1580__SBML_DOT~SBML_DOT__peg_._1984

3. Precorrin 8X 11,12-methylmutase, EC 5.4.1.2, 5.4.99.61
   3 H+ + Precorrin 8 ⇌ Hydrogenobyrinate  (cytosol)
   Genes: 1580__SBML_DOT~SBML_DOT__peg_._1984

4. Fe(II):oxygen oxidoreductase, EC 1.16.3.1
   2 H2O + 4 fe3 → O2 + 4 H+ + 4 Fe2+  (cytosol)

5. S-Adenosyl-L-methionine:uroporphyrin-III C-methyltransferase, EC 4.99.1.4
   Sirohydrochlorin + Fe2+ → 2 H+ + Siroheme  (cytosol)

6. Nicotinate-nucleotide:dimethylbenzimidazole phospho-D-ribosyltransferase, EC 2.4.2.21
   Nicotinate ribonucleotide + Dimethylbenzimidazole → H+ + Niacin + alpha-Ribazole 5'-phosphate  (cytosol)

7. alpha-ribazole 5-phosphate phosphatase, EC 3.1.3.73
   H2O + alpha-Ribazole 5'-phosphate → Phosphate + alpha-Ribazole  (cytosol)

8. Adenosylcobalamin 5'-phosphate synthase, EC 2.7.8.26
   alpha-Ribazole + Adenosylcobinamide-GDP → H+ + GMP + Calomide  (cytosol)

9. ATP:cobinamide Cobeta-adenosyltransferase, EC 2.5.1.17
   ATP + H+ + Cobinamide → Triphosphate + Adenosyl cobinamide  (cytosol)

10. Adenosyl cobinamide kinase, EC 2.7.1.156
   ATP + Adenosyl cobinamide ⇌ ADP + H+ + Adenosyl cobinamide phosphate  (cytosol)
   Genes: 1580__SBML_DOT~SBML_DOT__peg_._1817

11. rxn04413, EC 2.7.1.156
   GTP + Adenosyl cobinamide ⇌ GDP + H+ + Adenosyl cobinamide phosphate  (cytosol)
   Genes: 1580__SBML_DOT~SBML_DOT__peg_._1817

12. Adenosyl cobinamide phosphate guanyltransferase, EC 2.7.7.62
   GTP + Adenosyl cobinamide phosphate → PPi + H+ + Adenosylcobinamide-GDP  (cytosol)

13. protoheme ferro-lyase (protoporphyrin-forming), EC 4.99.1.1
   Heme + 2 H+ → Protoporphyrin + Fe2+  (cytosol)

14. Protoporphyrinogen-IX:oxygen oxidoreductase, EC 1.3.3.4
   6 H2O + 2 Protoporphyrin → 3 O2 + 2 ProtoporphyrinogenIX  (cytosol)

15. Coproporphyrinogen:oxygen oxidoreductase(decarboxylating), EC 1.3.3.3
   2 H2O + 2 CO2 + ProtoporphyrinogenIX → O2 + 2 H+ + CoproporphyrinogenIII  (cytosol)

16. Uroporphyrinogen-III carboxy-lyase, EC 4.1.1.37
   4 CO2 + CoproporphyrinogenIII → 4 H+ + UroporphyrinogenIII  (cytosol)

17. S-Adenosyl-L-methionine:uroporphyrin-III C-methyltransferase, EC 2.1.1.107
   2 S-Adenosyl-L-methionine + UroporphyrinogenIII → 2 S-Adenosyl-homocysteine + H+ + Precorrin 2  (cytosol)

18. S-Adenosyl-L-methionine:uroporphyrin-III C-methyltransferase, EC 1.3.1.76
   NAD + Precorrin 2 → NADH + 2 H+ + Sirohydrochlorin  (cytosol)